One subsystem of AGORA2 Escherichia coli 97 0246, a genome-scale metabolic model of Escherichia coli 97 0246, version 2.01: 1153 reactions (part 4 of 6).

- glycine betaine [extracellular space] <=> glycine betaine [periplasm]. glycine betaine diffusion extracellular to periplasm, no gene assigned.
- ATP [cytosol] + glycine betaine [periplasm] + H2O [cytosol] => ADP [cytosol] + glycine betaine [cytosol] + H+ [cytosol] + phosphate [cytosol]. Glycine betaine transport via ABC system, periplasmatic, no gene assigned.
- glycine betaine [periplasm] + H+ [periplasm] <=> glycine betaine [cytosol] + H+ [cytosol]. Glycine betaine transport via proton symport, reversible, periplasmatic, no gene assigned.
- Glycerol 3-phosphate [extracellular space] <=> Glycerol 3-phosphate [periplasm]. Glycerol 3-phosphate diffusion extracellular to periplasm, no gene assigned.
- ATP [cytosol] + Glycerol 3-phosphate [periplasm] + H2O [cytosol] => ADP [cytosol] + Glycerol 3-phosphate [cytosol] + H+ [cytosol] + phosphate [cytosol]. sn-Glycerol 3-phosphate transport via ABC system, periplasmatic (EC 3.6.3.20), no gene assigned.
- glycolate [extracellular space] <=> glycolate [periplasm]. glycolate diffusion extracellular to periplasm, no gene assigned.
- glycolate [periplasm] + H+ [periplasm] <=> glycolate [cytosol] + H+ [cytosol]. glycolate transport via proton symport, reversible, periplasmatic, no gene assigned.
- Gly-Cys [extracellular space] <=> Gly-Cys [periplasm]. Gly-Cys diffusion extracellular to periplasm, no gene assigned.
- ATP [cytosol] + Gly-Cys [periplasm] + H2O [cytosol] => ADP [cytosol] + Gly-Cys [cytosol] + H+ [cytosol] + phosphate [cytosol]. Gly-Cys ABC transporter, periplasmatic, no gene assigned.
- Glycerol [extracellular space] <=> Glycerol [periplasm]. Glycerol diffusion extracellular to periplasm, no gene assigned.
- Glycerol [cytosol] <=> Glycerol [periplasm]. Glycerol Transport via Channel, periplasmatic, no gene assigned.
- Glycyl-L-glutamine [extracellular space] <=> Glycyl-L-glutamine [periplasm]. Glycyl-L-glutamine diffusion extracellular to periplasm, no gene assigned.
- ATP [cytosol] + Glycyl-L-glutamine [periplasm] + H2O [cytosol] => ADP [cytosol] + Glycyl-L-glutamine [cytosol] + H+ [cytosol] + phosphate [cytosol]. Glycyl-L-glutamine transport via ABC system, periplasmatic, no gene assigned.
- Glycyl-L-glutamate [extracellular space] <=> Glycyl-L-glutamate [periplasm]. Glycyl-L-glutamate diffusion extracellular to periplasm, no gene assigned.
- ATP [cytosol] + Glycyl-L-glutamate [periplasm] + H2O [cytosol] => ADP [cytosol] + Glycyl-L-glutamate [cytosol] + H+ [cytosol] + phosphate [cytosol]. Glycyl-L-glutamate transport via ABC system, periplasmatic, no gene assigned.
- Glycylleucine [extracellular space] <=> Glycylleucine [periplasm]. Glycylleucine diffusion extracellular to periplasm, no gene assigned.
- Glycylleucine [periplasm] + H+ [periplasm] => Glycylleucine [cytosol] + H+ [cytosol]. Transport of Glycylleucine by the Apical Pept1 Amino Acid Transporters, periplasmatic, no gene assigned.
- Glycyl-L-methionine [extracellular space] <=> Glycyl-L-methionine [periplasm]. Glycyl-L-methionine diffusion extracellular to periplasm, no gene assigned.
- ATP [cytosol] + Glycyl-L-methionine [periplasm] + H2O [cytosol] => ADP [cytosol] + Glycyl-L-methionine [cytosol] + H+ [cytosol] + phosphate [cytosol]. Glycyl-L-methionine transport via ABC system, periplasmatic, no gene assigned.
- Glycylphenylalanine [extracellular space] <=> Glycylphenylalanine [periplasm]. Glycylphenylalanine diffusion extracellular to periplasm, no gene assigned.
- ATP [cytosol] + Glycylphenylalanine [periplasm] + H2O [cytosol] => ADP [cytosol] + Glycylphenylalanine [cytosol] + H+ [cytosol] + phosphate [cytosol]. Glycyl-L-phenylalanine transport via ABC system, periplasmatic, no gene assigned.
- Glycylproline [extracellular space] <=> Glycylproline [periplasm]. Glycylproline diffusion extracellular to periplasm, no gene assigned.
- ATP [cytosol] + Glycylproline [periplasm] + H2O [cytosol] => ADP [cytosol] + Glycylproline [cytosol] + H+ [cytosol] + phosphate [cytosol]. Glycyl-L-proline transport via ABC system, periplasmatic, no gene assigned.
- Glycyl-L-tyrosine [extracellular space] <=> Glycyl-L-tyrosine [periplasm]. Glycyl-L-tyrosine diffusion extracellular to periplasm, no gene assigned.
- ATP [cytosol] + Glycyl-L-tyrosine [periplasm] + H2O [cytosol] => ADP [cytosol] + Glycyl-L-tyrosine [cytosol] + H+ [cytosol] + phosphate [cytosol]. Glycyl-L-tyrosine transport via ABC system, periplasmatic, no gene assigned.
- Glycine [extracellular space] <=> Glycine [periplasm]. Glycine diffusion extracellular to periplasm, no gene assigned.
- Glycine [periplasm] + H+ [periplasm] <=> Glycine [cytosol] + H+ [cytosol]. Glycine Reversible Transport via Proton Symport, periplasmatic, no gene assigned.
- Gemfibrozil 1-O-Beta-Glucuronide [extracellular space] <=> Gemfibrozil 1-O-Beta-Glucuronide [periplasm]. Gemfibrozil 1-O-Beta-Glucuronide diffusion extracellular to periplasm, no gene assigned.
- Gemfibrozil 1-O-Beta-Glucuronide [periplasm] + H+ [periplasm] => Gemfibrozil 1-O-Beta-Glucuronide [cytosol] + H+ [cytosol]. Glucuronate transport in via proton symport Gemfibrozil 1-O-Beta-Glucuronide, periplasmatic, no gene assigned.
- M3 Glucuronide [extracellular space] <=> M3 Glucuronide [periplasm]. M3 Glucuronide diffusion extracellular to periplasm, no gene assigned.
- M3 Glucuronide [periplasm] + H+ [periplasm] => M3 Glucuronide [cytosol] + H+ [cytosol]. Glucuronate transport in via proton symport M3 Glucuronide, periplasmatic, no gene assigned.
- Gemfibrozil M3 (Benzoic Acid Metabolite) [cytosol] => Gemfibrozil M3 (Benzoic Acid Metabolite) [periplasm]. beta-glucuronidase reaction product export Gemfibrozil M3 (Benzoic Acid Metabolite), periplasmatic, no gene assigned.
- Gemfibrozil M3 (Benzoic Acid Metabolite) [extracellular space] <=> Gemfibrozil M3 (Benzoic Acid Metabolite) [periplasm]. Gemfibrozil M3 (Benzoic Acid Metabolite) diffusion extracellular to periplasm, no gene assigned.
- M2 Glucuronide [extracellular space] <=> M2 Glucuronide [periplasm]. M2 Glucuronide diffusion extracellular to periplasm, no gene assigned.
- M2 Glucuronide [periplasm] + H+ [periplasm] => M2 Glucuronide [cytosol] + H+ [cytosol]. Glucuronate transport in via proton symport M2 Glucuronide, periplasmatic, no gene assigned.
- Gemfibrozil M2 (Benzyl Alcohol Metabolite) [cytosol] => Gemfibrozil M2 (Benzyl Alcohol Metabolite) [periplasm]. beta-glucuronidase reaction product export Gemfibrozil M2 (Benzyl Alcohol Metabolite), periplasmatic, no gene assigned.
- Gemfibrozil M2 (Benzyl Alcohol Metabolite) [extracellular space] <=> Gemfibrozil M2 (Benzyl Alcohol Metabolite) [periplasm]. Gemfibrozil M2 (Benzyl Alcohol Metabolite) diffusion extracellular to periplasm, no gene assigned.
- M1 Glucuronide [extracellular space] <=> M1 Glucuronide [periplasm]. M1 Glucuronide diffusion extracellular to periplasm, no gene assigned.
- M1 Glucuronide [periplasm] + H+ [periplasm] => M1 Glucuronide [cytosol] + H+ [cytosol]. Glucuronate transport in via proton symport M1 Glucuronide, periplasmatic, no gene assigned.
- Gemfibrozil M1 (4-Ring Hydroxylated Metabolite) [cytosol] => Gemfibrozil M1 (4-Ring Hydroxylated Metabolite) [periplasm]. beta-glucuronidase reaction product export Gemfibrozil M1 (4-Ring Hydroxylated Metabolite), periplasmatic, no gene assigned.
- Gemfibrozil M1 (4-Ring Hydroxylated Metabolite) [extracellular space] <=> Gemfibrozil M1 (4-Ring Hydroxylated Metabolite) [periplasm]. Gemfibrozil M1 (4-Ring Hydroxylated Metabolite) diffusion extracellular to periplasm, no gene assigned.
- Gemfibrozil [cytosol] => Gemfibrozil [periplasm]. beta-glucuronidase reaction product export Gemfibrozil, periplasmatic, no gene assigned.
- Gemfibrozil [extracellular space] <=> Gemfibrozil [periplasm]. Gemfibrozil diffusion extracellular to periplasm, no gene assigned.
- Guanosine [extracellular space] <=> Guanosine [periplasm]. Guanosine diffusion extracellular to periplasm, no gene assigned.
- Guanosine [periplasm] + H+ [periplasm] <=> Guanosine [cytosol] + H+ [cytosol]. Guanosine Transport in via Proton Symport Reversible, periplasmatic, no gene assigned.
- glucuronide-thiomethyl-acetaminophen conjugate [extracellular space] <=> glucuronide-thiomethyl-acetaminophen conjugate [periplasm]. glucuronide-thiomethyl-acetaminophen conjugate diffusion extracellular to periplasm, no gene assigned.
- glucuronide-thiomethyl-acetaminophen conjugate [periplasm] + H+ [periplasm] => glucuronide-thiomethyl-acetaminophen conjugate [cytosol] + H+ [cytosol]. Glucuronate transport in via proton symport glucuronide-thiomethyl-acetaminophen conjugate, periplasmatic, no gene assigned.
- H2O [extracellular space] <=> H2O [periplasm]. Water diffusion extracellular to periplasm, no gene assigned.
- H2O [periplasm] <=> H2O [cytosol]. H2O Transport via Diffusion, periplasmatic, no gene assigned.
- Hydrogen [cytosol] <=> Hydrogen [periplasm]. hydrogen transport, periplasmatic, no gene assigned.
- Hydrogen [extracellular space] <=> Hydrogen [periplasm]. Hydrogen diffusion extracellular to periplasm, no gene assigned.
- Hexadecanoate (n-C16:0) [extracellular space] <=> Hexadecanoate (n-C16:0) [periplasm]. Hexadecanoate (n-C16:0) diffusion extracellular to periplasm, no gene assigned.
- H+ [periplasm] + Hexadecanoate (n-C16:0) [periplasm] => H+ [cytosol] + Hexadecanoate (n-C16:0) [cytosol]. Hexadecanoate transport via proton symport, periplasmatic, no gene assigned.
- hexanesulfonate [extracellular space] <=> hexanesulfonate [periplasm]. hexanesulfonate diffusion extracellular to periplasm, no gene assigned.
- ATP [cytosol] + H2O [cytosol] + hexanesulfonate [periplasm] => ADP [cytosol] + H+ [cytosol] + hexanesulfonate [cytosol] + phosphate [cytosol]. hexanesulfonate transport via ABC system, periplasmatic, no gene assigned.
- ATP [cytosol] + H2O [cytosol] + Hg2+ [cytosol] => ADP [cytosol] + H+ [cytosol] + Hg2+ [periplasm] + phosphate [cytosol]. Mercury (Hg+2) ABC transporter, periplasmatic, no gene assigned.
- Hg2+ [extracellular space] <=> Hg2+ [periplasm]. Hg2+ diffusion extracellular to periplasm, no gene assigned.
- L-histidine [extracellular space] <=> L-histidine [periplasm]. L-histidine diffusion extracellular to periplasm, no gene assigned.
- L-histidine [cytosol] <=> L-histidine [periplasm]. Transport of L-Histidine by Y+ Transporter, periplasmatic, no gene assigned.
- ATP [cytosol] + H2O [cytosol] + L-histidine [periplasm] => ADP [cytosol] + H+ [cytosol] + L-histidine [cytosol] + phosphate [cytosol]. L-histidine transport via ABC system, periplasmatic (EC 3.6.3.21), no gene assigned.
- H+ [periplasm] + L-histidine [periplasm] => H+ [cytosol] + L-histidine [cytosol]. L histidine transport in via proton symport, periplasmatic, no gene assigned.
- Hesperetin 3,7-Diglucuronide [extracellular space] <=> Hesperetin 3,7-Diglucuronide [periplasm]. Hesperetin 3,7-Diglucuronide diffusion extracellular to periplasm, no gene assigned.
- H+ [periplasm] + Hesperetin 3,7-Diglucuronide [periplasm] => H+ [cytosol] + Hesperetin 3,7-Diglucuronide [cytosol]. Glucuronate transport in via proton symport Hesperetin 3 7-Diglucuronide, periplasmatic, no gene assigned.
- Hesperetin 3-O-Glucuronide 7-Sulfate [extracellular space] <=> Hesperetin 3-O-Glucuronide 7-Sulfate [periplasm]. Hesperetin 3-O-Glucuronide 7-Sulfate diffusion extracellular to periplasm, no gene assigned.
- H+ [periplasm] + Hesperetin 3-O-Glucuronide 7-Sulfate [periplasm] => H+ [cytosol] + Hesperetin 3-O-Glucuronide 7-Sulfate [cytosol]. Glucuronate transport in via proton symport Hesperetin 3-O-Glucuronide 7-Sulfate, periplasmatic, no gene assigned.
- Hesperetin 3-O-Glucuronide (Aglycone Of Hesperidin) [extracellular space] <=> Hesperetin 3-O-Glucuronide (Aglycone Of Hesperidin) [periplasm]. Hesperetin 3-O-Glucuronide (Aglycone Of Hesperidin) diffusion extracellular to periplasm, no gene assigned.
- H+ [periplasm] + Hesperetin 3-O-Glucuronide (Aglycone Of Hesperidin) [periplasm] => H+ [cytosol] + Hesperetin 3-O-Glucuronide (Aglycone Of Hesperidin) [cytosol]. Glucuronate transport in via proton symport Hesperetin 3-O-Glucuronide (Aglycone Of Hesperidin), periplasmatic, no gene assigned.
- Hesperetin 3-O-Glucuronide (Aglycone Of Hesperidin) [cytosol] => Hesperetin 3-O-Glucuronide (Aglycone Of Hesperidin) [periplasm]. beta-glucuronidase reaction product export Hesperetin 3-O-Glucuronide (Aglycone Of Hesperidin), periplasmatic, no gene assigned.
- Hesperetin 3-O-Sulfate [cytosol] => Hesperetin 3-O-Sulfate [periplasm]. beta-glucuronidase reaction product export Hesperetin 3-O-Sulfate, periplasmatic, no gene assigned.
- Hesperetin 3-O-Sulfate [extracellular space] <=> Hesperetin 3-O-Sulfate [periplasm]. Hesperetin 3-O-Sulfate diffusion extracellular to periplasm, no gene assigned.
- Hesperetin 7-O-Glucuronide 3-Sulfate [extracellular space] <=> Hesperetin 7-O-Glucuronide 3-Sulfate [periplasm]. Hesperetin 7-O-Glucuronide 3-Sulfate diffusion extracellular to periplasm, no gene assigned.
- H+ [periplasm] + Hesperetin 7-O-Glucuronide 3-Sulfate [periplasm] => H+ [cytosol] + Hesperetin 7-O-Glucuronide 3-Sulfate [cytosol]. Glucuronate transport in via proton symport Hesperetin 7-O-Glucuronide 3-Sulfate, periplasmatic, no gene assigned.
- Hesperetin 7-O-Glucuronide (Aglycone Of Hesperidin) [extracellular space] <=> Hesperetin 7-O-Glucuronide (Aglycone Of Hesperidin) [periplasm]. Hesperetin 7-O-Glucuronide (Aglycone Of Hesperidin) diffusion extracellular to periplasm, no gene assigned.
- H+ [periplasm] + Hesperetin 7-O-Glucuronide (Aglycone Of Hesperidin) [periplasm] => H+ [cytosol] + Hesperetin 7-O-Glucuronide (Aglycone Of Hesperidin) [cytosol]. Glucuronate transport in via proton symport Hesperetin 7-O-Glucuronide (Aglycone Of Hesperidin), periplasmatic, no gene assigned.
- Hesperetin 7-O-Glucuronide (Aglycone Of Hesperidin) [cytosol] => Hesperetin 7-O-Glucuronide (Aglycone Of Hesperidin) [periplasm]. beta-glucuronidase reaction product export Hesperetin 7-O-Glucuronide (Aglycone Of Hesperidin), periplasmatic, no gene assigned.
- Hesperetin 7-O-Sulfate [cytosol] => Hesperetin 7-O-Sulfate [periplasm]. beta-glucuronidase reaction product export Hesperetin 7-O-Sulfate, periplasmatic, no gene assigned.
- Hesperetin 7-O-Sulfate [extracellular space] <=> Hesperetin 7-O-Sulfate [periplasm]. Hesperetin 7-O-Sulfate diffusion extracellular to periplasm, no gene assigned.
- Hesperetin [cytosol] => Hesperetin [periplasm]. beta-glucuronidase reaction product export Hesperetin, periplasmatic, no gene assigned.
- Hesperetin [extracellular space] <=> Hesperetin [periplasm]. Hesperetin diffusion extracellular to periplasm, no gene assigned.
- Hypoxanthine [extracellular space] <=> Hypoxanthine [periplasm]. Hypoxanthine diffusion extracellular to periplasm, no gene assigned.
- Hypoxanthine [periplasm] => Hypoxanthine [cytosol]. Hypoxanthine transport irreversible, periplasmatic, no gene assigned.
- H+ [extracellular space] <=> H+ [periplasm]. proton diffusion extracellular to periplasm, no gene assigned.
- ibuprofen acyl glucuronide [extracellular space] <=> ibuprofen acyl glucuronide [periplasm]. ibuprofen acyl glucuronide diffusion extracellular to periplasm, no gene assigned.
- H+ [periplasm] + ibuprofen acyl glucuronide [periplasm] => H+ [cytosol] + ibuprofen acyl glucuronide [cytosol]. Glucuronate transport in via proton symport ibuprofen acyl glucuronide, periplasmatic, no gene assigned.
- ibuprofen-S [cytosol] => ibuprofen-S [periplasm]. beta-glucuronidase reaction product export ibuprofen-S, periplasmatic, no gene assigned.
- ibuprofen-S [extracellular space] <=> ibuprofen-S [periplasm]. ibuprofen-S diffusion extracellular to periplasm, no gene assigned.
- L-Idonate [extracellular space] <=> L-Idonate [periplasm]. L-Idonate diffusion extracellular to periplasm, no gene assigned.
- H+ [periplasm] + L-Idonate [periplasm] <=> H+ [cytosol] + L-Idonate [cytosol]. L-idonate transport via proton symport, reversible, periplasmatic (EC 3.6.3), no gene assigned.
- L-isoleucine [extracellular space] <=> L-isoleucine [periplasm]. L-isoleucine diffusion extracellular to periplasm, no gene assigned.
- ATP [cytosol] + H2O [cytosol] + L-isoleucine [periplasm] => ADP [cytosol] + H+ [cytosol] + L-isoleucine [cytosol] + phosphate [cytosol]. L-isoleucine transport via ABC system, periplasmatic, no gene assigned.
- H+ [periplasm] + L-isoleucine [periplasm] <=> H+ [cytosol] + L-isoleucine [cytosol]. L-isoleucine reversible transport via proton symport, periplasmatic, no gene assigned.
- L-isoleucine [periplasm] + Sodium [periplasm] => L-isoleucine [cytosol] + Sodium [cytosol]. Transport of L-Isoleucine  via Sodium Symport, periplasmatic, no gene assigned.
- Indomethacin Glucuronide [extracellular space] <=> Indomethacin Glucuronide [periplasm]. Indomethacin Glucuronide diffusion extracellular to periplasm, no gene assigned.
- H+ [periplasm] + Indomethacin Glucuronide [periplasm] => H+ [cytosol] + Indomethacin Glucuronide [cytosol]. Glucuronate transport in via proton symport Indomethacin Glucuronide, periplasmatic, no gene assigned.
- Indomethacin [cytosol] => Indomethacin [periplasm]. beta-glucuronidase reaction product export Indomethacin, periplasmatic, no gene assigned.
- Indomethacin [extracellular space] <=> Indomethacin [periplasm]. Indomethacin diffusion extracellular to periplasm, no gene assigned.
- indole-3-acetate [extracellular space] <=> indole-3-acetate [periplasm]. indole-3-acetate diffusion extracellular to periplasm, no gene assigned.
- H+ [periplasm] + indole-3-acetate [periplasm] <=> H+ [cytosol] + indole-3-acetate [cytosol]. Indole-3-acetate transport in via proton symport reversible, periplasmatic, no gene assigned.
- Indole [extracellular space] <=> Indole [periplasm]. Indole diffusion extracellular to periplasm, no gene assigned.
- H+ [periplasm] + Indole [periplasm] <=> H+ [cytosol] + Indole [cytosol]. Indole transport via proton symport, reversible, periplasmatic, no gene assigned.
- Inosine [extracellular space] <=> Inosine [periplasm]. Inosine diffusion extracellular to periplasm, no gene assigned.
- H+ [periplasm] + Inosine [periplasm] <=> H+ [cytosol] + Inosine [cytosol]. Inosine Transport in via Proton Symport, Reversible, periplasmatic, no gene assigned.
- Indanyl Glucuronide M1 [extracellular space] <=> Indanyl Glucuronide M1 [periplasm]. Indanyl Glucuronide M1 diffusion extracellular to periplasm, no gene assigned.
- H+ [periplasm] + Indanyl Glucuronide M1 [periplasm] => H+ [cytosol] + Indanyl Glucuronide M1 [cytosol]. Glucuronate transport in via proton symport Indanyl Glucuronide M1, periplasmatic, no gene assigned.
- Indinavir [cytosol] => Indinavir [periplasm]. beta-glucuronidase reaction product export Indinavir, periplasmatic, no gene assigned.
- Indinavir [extracellular space] <=> Indinavir [periplasm]. Indinavir diffusion extracellular to periplasm, no gene assigned.
- Isethionic acid [extracellular space] <=> Isethionic acid [periplasm]. Isethionic acid diffusion extracellular to periplasm, no gene assigned.
- ATP [cytosol] + H2O [cytosol] + Isethionic acid [periplasm] => ADP [cytosol] + H+ [cytosol] + Isethionic acid [cytosol] + phosphate [cytosol]. isethionate transport via ABC system, periplasmatic, no gene assigned.
- Isoniazid [extracellular space] <=> Isoniazid [periplasm]. Isoniazid diffusion extracellular to periplasm, no gene assigned.
- Isoniazid [periplasm] <=> Isoniazid [cytosol]. Isoniazid permease, periplasmatic, no gene assigned.
- Isosorbide 5-Mononitrate 2-Beta-D-Glucuronide [extracellular space] <=> Isosorbide 5-Mononitrate 2-Beta-D-Glucuronide [periplasm]. Isosorbide 5-Mononitrate 2-Beta-D-Glucuronide diffusion extracellular to periplasm, no gene assigned.
- H+ [periplasm] + Isosorbide 5-Mononitrate 2-Beta-D-Glucuronide [periplasm] => H+ [cytosol] + Isosorbide 5-Mononitrate 2-Beta-D-Glucuronide [cytosol]. Glucuronate transport in via proton symport Isosorbide 5-Mononitrate 2-Beta-D-Glucuronide, periplasmatic, no gene assigned.
- Isosorbide 5-Mononitrate [cytosol] => Isosorbide 5-Mononitrate [periplasm]. beta-glucuronidase reaction product export Isosorbide 5-Mononitrate, periplasmatic, no gene assigned.
- Isosorbide 5-Mononitrate [extracellular space] <=> Isosorbide 5-Mononitrate [periplasm]. Isosorbide 5-Mononitrate  diffusion extracellular to periplasm, no gene assigned.
- Ketoprofen Glucuronide [extracellular space] <=> Ketoprofen Glucuronide [periplasm]. Ketoprofen Glucuronide diffusion extracellular to periplasm, no gene assigned.
- H+ [periplasm] + Ketoprofen Glucuronide [periplasm] => H+ [cytosol] + Ketoprofen Glucuronide [cytosol]. Glucuronate transport in via proton symport Ketoprofen Glucuronide, periplasmatic, no gene assigned.
- Ketoprofen (2-(3-Benzoylphenyl)Propionic Acid) [cytosol] => Ketoprofen (2-(3-Benzoylphenyl)Propionic Acid) [periplasm]. beta-glucuronidase reaction product export Ketoprofen (2-(3-Benzoylphenyl)Propionic Acid), periplasmatic, no gene assigned.
- Ketoprofen (2-(3-Benzoylphenyl)Propionic Acid) [extracellular space] <=> Ketoprofen (2-(3-Benzoylphenyl)Propionic Acid) [periplasm]. Ketoprofen (2-(3-Benzoylphenyl)Propionic Acid) diffusion extracellular to periplasm, no gene assigned.
- potassium [extracellular space] <=> potassium [periplasm]. potassium diffusion extracellular to periplasm, no gene assigned.
- potassium [periplasm] <=> potassium [cytosol]. potassium transport via uniport reversible (facilitated diffusion), periplasmatic, no gene assigned.
- H+ [periplasm] + potassium [cytosol] => H+ [cytosol] + potassium [periplasm]. potassium proton antiporter irreversible, periplasmatic, no gene assigned.
- Lactulose [extracellular space] <=> Lactulose [periplasm]. Lactulose diffusion extracellular to periplasm, no gene assigned.
- H+ [periplasm] + Lactulose [periplasm] <=> H+ [cytosol] + Lactulose [cytosol]. Lactulose transport via proton symport, periplasmatic, no gene assigned.
- D-lactate [extracellular space] <=> D-lactate [periplasm]. D-lactate diffusion extracellular to periplasm, no gene assigned.
- H+ [periplasm] + D-lactate [periplasm] <=> H+ [cytosol] + D-lactate [cytosol]. D-Lactate Transport via Proton Symport, periplasmatic, no gene assigned.
- L-lactate [extracellular space] <=> L-lactate [periplasm]. L-lactate diffusion extracellular to periplasm, no gene assigned.
- H+ [periplasm] + L-lactate [periplasm] <=> H+ [cytosol] + L-lactate [cytosol]. L-Lactate Reversible Transport via Proton Symport, periplasmatic, no gene assigned.
- Lactose [extracellular space] <=> Lactose [periplasm]. Lactose diffusion extracellular to periplasm, no gene assigned.
- ATP [cytosol] + H2O [cytosol] + Lactose [periplasm] => ADP [cytosol] + H+ [cytosol] + Lactose [cytosol] + phosphate [cytosol]. lactose transport via ABC system (import), periplasmatic, no gene assigned.
- H+ [periplasm] + Lactose [periplasm] <=> H+ [cytosol] + Lactose [cytosol]. Lactose transport via proton symport, periplasmatic, no gene assigned.
- L-cysteate(1-) [extracellular space] <=> L-cysteate(1-) [periplasm]. L-cysteate(1-) diffusion extracellular to periplasm, no gene assigned.
- L-cysteate(1-) [periplasm] + ATP [cytosol] + H2O [cytosol] => L-cysteate(1-) [cytosol] + ADP [cytosol] + H+ [cytosol] + phosphate [cytosol]. L-cysteate transport via ABC system, periplasmatic, no gene assigned.
- L-leucine [extracellular space] <=> L-leucine [periplasm]. L-leucine diffusion extracellular to periplasm, no gene assigned.
- ATP [cytosol] + H2O [cytosol] + L-leucine [periplasm] => ADP [cytosol] + H+ [cytosol] + L-leucine [cytosol] + phosphate [cytosol]. L-leucine transport via ABC system, periplasmatic, no gene assigned.
- H+ [periplasm] + L-leucine [periplasm] <=> H+ [cytosol] + L-leucine [cytosol]. L-leucine reversible transport via proton symport, periplasmatic, no gene assigned.
- L-leucine [periplasm] + Sodium [periplasm] => L-leucine [cytosol] + Sodium [cytosol]. Transport of L-Leucine via Sodium Symport, periplasmatic, no gene assigned.
- Losartan-E3174/ losartan-M6 [cytosol] => Losartan-E3174/ losartan-M6 [periplasm]. beta-glucuronidase reaction product export Losartan-E3174/ losartan-M6, periplasmatic, no gene assigned.
- Losartan-E3174/ losartan-M6 [extracellular space] <=> Losartan-E3174/ losartan-M6 [periplasm]. Losartan-E3174/ losartan-M6 diffusion extracellular to periplasm, no gene assigned.
- Losartan-N1-glucuronide [extracellular space] <=> Losartan-N1-glucuronide [periplasm]. Losartan-N1-glucuronide diffusion extracellular to periplasm, no gene assigned.
- H+ [periplasm] + Losartan-N1-glucuronide [periplasm] => H+ [cytosol] + Losartan-N1-glucuronide [cytosol]. Glucuronate transport in via proton symport Losartan-N1-glucuronide, periplasmatic, no gene assigned.
- Losartan-M4 (glucuronide derivative) [extracellular space] <=> Losartan-M4 (glucuronide derivative) [periplasm]. Losartan-M4 (glucuronide derivative) diffusion extracellular to periplasm, no gene assigned.
- H+ [periplasm] + Losartan-M4 (glucuronide derivative) [periplasm] => H+ [cytosol] + Losartan-M4 (glucuronide derivative) [cytosol]. Glucuronate transport in via proton symport Losartan-M4 (glucuronide derivative), periplasmatic, no gene assigned.
- Losartan-N2-glucuronide / Losartan-M7 [extracellular space] <=> Losartan-N2-glucuronide / Losartan-M7 [periplasm]. Losartan-N2-glucuronide / Losartan-M7 diffusion extracellular to periplasm, no gene assigned.
- H+ [periplasm] + Losartan-N2-glucuronide / Losartan-M7 [periplasm] => H+ [cytosol] + Losartan-N2-glucuronide / Losartan-M7 [cytosol]. Glucuronate transport in via proton symport Losartan-N2-glucuronide / Losartan-M7, periplasmatic, no gene assigned.
- Losartan [cytosol] => Losartan [periplasm]. beta-glucuronidase reaction product export Losartan, periplasmatic, no gene assigned.
- Losartan [extracellular space] <=> Losartan [periplasm]. Losartan diffusion extracellular to periplasm, no gene assigned.
- Glycodeoxycholic Acid [extracellular space] <=> Glycodeoxycholic Acid [periplasm]. Glycodeoxycholic Acid diffusion extracellular to periplasm, no gene assigned.
- Maltohexaose [extracellular space] <=> Maltohexaose [periplasm]. Maltohexaose diffusion extracellular to periplasm, no gene assigned.
- ATP [cytosol] + H2O [cytosol] + Maltohexaose [periplasm] => ADP [cytosol] + H+ [cytosol] + Maltohexaose [cytosol] + phosphate [cytosol]. maltohexaose transport via ABC system, periplasmatic, no gene assigned.
- maltotriose [extracellular space] <=> maltotriose [periplasm]. maltotriose diffusion extracellular to periplasm, no gene assigned.
- ATP [cytosol] + H2O [cytosol] + maltotriose [periplasm] => ADP [cytosol] + H+ [cytosol] + maltotriose [cytosol] + phosphate [cytosol]. Maltotriose transport via ABC system, periplasmatic (EC 3.6.3), no gene assigned.
- Maltose [extracellular space] <=> Maltose [periplasm]. Maltose diffusion extracellular to periplasm, no gene assigned.
- ATP [cytosol] + H2O [cytosol] + Maltose [periplasm] => ADP [cytosol] + H+ [cytosol] + Maltose [cytosol] + phosphate [cytosol]. maltose transport via ABC system, periplasmatic (EC 3.6.3.19), no gene assigned.
- Maltose [periplasm] + Phosphoenolpyruvate [cytosol] => Maltose 6-phosphate [cytosol] + Pyruvate [cytosol]. maltose transport via PEP:Pyr PTS, periplasmatic, no gene assigned.
- L-malate [extracellular space] <=> L-malate [periplasm]. (S)-malate(2-) diffusion extracellular to periplasm, no gene assigned.
- 2 H+ [periplasm] + L-malate [periplasm] => 2 H+ [cytosol] + L-malate [cytosol]. Malate transport via proton symport (2 H), periplasmatic, no gene assigned.
- H+ [periplasm] + L-malate [periplasm] <=> H+ [cytosol] + L-malate [cytosol]. L-malate reversible transport via proton symport, periplasmatic, no gene assigned.
- D-Mannose 6-phosphate [extracellular space] <=> D-Mannose 6-phosphate [periplasm]. D-Mannose 6-phosphate diffusion extracellular to periplasm, no gene assigned.
- D-Mannose 6-phosphate [periplasm] + 2 phosphate [cytosol] => D-Mannose 6-phosphate [cytosol] + 2 phosphate [periplasm]. Mannose-6-phosphate transport via phosphate antiport, periplasmatic, no gene assigned.
- mannotriose (beta-1,4) [extracellular space] <=> mannotriose (beta-1,4) [periplasm]. mannotriose (beta-1,4) diffusion extracellular to periplasm, no gene assigned.
- ATP [cytosol] + H2O [cytosol] + mannotriose (beta-1,4) [periplasm] => ADP [cytosol] + H+ [cytosol] + mannotriose (beta-1,4) [cytosol] + phosphate [cytosol]. mannotriose transport via ABC transporter, periplasmatic, no gene assigned.
- D-Mannose [extracellular space] <=> D-Mannose [periplasm]. D-Mannose diffusion extracellular to periplasm, no gene assigned.
- ATP [cytosol] + H2O [cytosol] + D-Mannose [periplasm] => ADP [cytosol] + H+ [cytosol] + D-Mannose [cytosol] + phosphate [cytosol]. mannose transport via ABC transporter, periplasmatic, no gene assigned.
- D-Mannose [periplasm] + Phosphoenolpyruvate [cytosol] => D-Mannose 6-phosphate [cytosol] + Pyruvate [cytosol]. D-mannose transport via PEP:Pyr PTS, periplasmatic, no gene assigned.
- Midazolam-Glucuronide [extracellular space] <=> Midazolam-Glucuronide [periplasm]. Midazolam-Glucuronide diffusion extracellular to periplasm, no gene assigned.
- H+ [periplasm] + Midazolam-Glucuronide [periplasm] => H+ [cytosol] + Midazolam-Glucuronide [cytosol]. Glucuronate transport in via proton symport Midazolam-glucuronide, periplasmatic, no gene assigned.
- Midazolam Glucuronide [extracellular space] <=> Midazolam Glucuronide [periplasm]. Midazolam Glucuronide diffusion extracellular to periplasm, no gene assigned.
- H+ [periplasm] + Midazolam Glucuronide [periplasm] => H+ [cytosol] + Midazolam Glucuronide [cytosol]. Glucuronate transport in via proton symport Midazolam Glucuronide, periplasmatic, no gene assigned.
- Midazolam [cytosol] => Midazolam [periplasm]. beta-glucuronidase reaction product export Midazolam, periplasmatic, no gene assigned.
- Midazolam [extracellular space] <=> Midazolam [periplasm]. Midazolam diffusion extracellular to periplasm, no gene assigned.
- Melibiose [extracellular space] <=> Melibiose [periplasm]. Melibiose diffusion extracellular to periplasm, no gene assigned.
- H+ [periplasm] + Melibiose [periplasm] <=> H+ [cytosol] + Melibiose [cytosol]. Melibiose transport in via symport, reversible, periplasmatic, no gene assigned.
- methanol [extracellular space] <=> methanol [periplasm]. methanol diffusion extracellular to periplasm, no gene assigned.
- methanol [periplasm] <=> methanol [cytosol]. Methanol Diffusion, periplasmatic, no gene assigned.
- L-methionyl-L-alanine [extracellular space] <=> L-methionyl-L-alanine [periplasm]. L-methionyl-L-alanine diffusion extracellular to periplasm, no gene assigned.
- ATP [cytosol] + H2O [cytosol] + L-methionyl-L-alanine [periplasm] => ADP [cytosol] + H+ [cytosol] + L-methionyl-L-alanine [cytosol] + phosphate [cytosol]. L-methionyl-L-alanine transport via ABC system, periplasmatic, no gene assigned.
- L-methionine-R-sulfoxide [extracellular space] <=> L-methionine-R-sulfoxide [periplasm]. L-methionine-R-sulfoxide diffusion extracellular to periplasm, no gene assigned.
- ATP [cytosol] + H2O [cytosol] + L-methionine-R-sulfoxide [periplasm] => ADP [cytosol] + H+ [cytosol] + L-methionine-R-sulfoxide [cytosol] + phosphate [cytosol]. L-methionine R-oxide transport via ABC system, periplasmatic, no gene assigned.
- L-Methionine Sulfoxide [extracellular space] <=> L-Methionine Sulfoxide [periplasm]. L-Methionine Sulfoxide diffusion extracellular to periplasm, no gene assigned.
- ATP [cytosol] + H2O [cytosol] + L-Methionine Sulfoxide [periplasm] => ADP [cytosol] + H+ [cytosol] + L-Methionine Sulfoxide [cytosol] + phosphate [cytosol]. L-methionine S-oxide transport via ABC system, periplasmatic, no gene assigned.
- D-Methionine [extracellular space] <=> D-Methionine [periplasm]. D-Methionine diffusion extracellular to periplasm, no gene assigned.
- ATP [cytosol] + H2O [cytosol] + D-Methionine [periplasm] => ADP [cytosol] + H+ [cytosol] + D-Methionine [cytosol] + phosphate [cytosol]. D-methionine transport via ABC system, periplasmatic, no gene assigned.
- L-methionine [extracellular space] <=> L-methionine [periplasm]. L-methionine diffusion extracellular to periplasm, no gene assigned.
- ATP [cytosol] + H2O [cytosol] + L-methionine [periplasm] => ADP [cytosol] + H+ [cytosol] + L-methionine [cytosol] + phosphate [cytosol]. L-methionine transport via ABC system, periplasmatic, no gene assigned.
- magnesium [extracellular space] <=> magnesium [periplasm]. magnesium diffusion extracellular to periplasm, no gene assigned.
- ATP [cytosol] + H2O [cytosol] + magnesium [periplasm] => ADP [cytosol] + H+ [cytosol] + magnesium [cytosol] + phosphate [cytosol]. magnesium transport via ABC system, periplasmatic, no gene assigned.
- magnesium [cytosol] <=> magnesium [periplasm]. magnesium transport in/out via permease (no H+), periplasmatic, no gene assigned.
- Misonidazole Glucuronide [extracellular space] <=> Misonidazole Glucuronide [periplasm]. Misonidazole Glucuronide diffusion extracellular to periplasm, no gene assigned.
- H+ [periplasm] + Misonidazole Glucuronide [periplasm] => H+ [cytosol] + Misonidazole Glucuronide [cytosol]. Glucuronate transport in via proton symport Misonidazole Glucuronide, periplasmatic, no gene assigned.
- Misonidazole [cytosol] => Misonidazole [periplasm]. beta-glucuronidase reaction product export Misonidazole, periplasmatic, no gene assigned.
- Misonidazole [extracellular space] <=> Misonidazole [periplasm]. Misonidazole diffusion extracellular to periplasm, no gene assigned.
- Menaquinone 8 [cytosol] <=> Menaquinone 8 [periplasm]. Menaquinone Secretion/ Uptake (Menaquinone 8), periplasmatic, no gene assigned.
- Menaquinone 8 [extracellular space] <=> Menaquinone 8 [periplasm]. Menaquinone 8 diffusion extracellular to periplasm, no gene assigned.
- Mn2+ [extracellular space] <=> Mn2+ [periplasm]. Mn2+ diffusion extracellular to periplasm, no gene assigned.
- H+ [periplasm] + Mn2+ [periplasm] => H+ [cytosol] + Mn2+ [cytosol]. manganese transport in via proton symport, periplasmatic, no gene assigned.

Subsystem: Transport, periplasmatic